Metabolic pathways - Lysinibacillus sp. 2017 (part 6 of 7)
KEGG pathway lyz01100
Organism: Lysinibacillus sp. 2017 (Prokaryotes > Bacteria > Bacilli > Lysinibacillus)
Genes are placed on KEGG's reference pathway by orthology. The organism may not use every step.

Further reactions:
Dimethylallyl diphosphate <=> tRNA containing 6-isopentenyladenosine. Dimethylallyl diphosphate + tRNA adenine <=> Diphosphate + tRNA containing 6-isopentenyladenosine (R01122, EC 2.5.1.75). Catalysed by tRNA dimethylallyltransferase: DCE79_12175.
3-Methyl-2-oxobutanoic acid <=> L-Valine. L-Valine + H2O + NAD+ <=> 3-Methyl-2-oxobutanoic acid + Ammonia + NADH + H+ (R01434, EC 1.4.1.9). Catalysed by leucine dehydrogenase: DCE79_10980.
3-Methyl-2-oxobutanoic acid <=> [Dihydrolipoyllysine-residue (2-methylpropanoyl)transferase] S-(2-methylpropanoyl)dihydrolipoyllysine. 3-Methyl-2-oxobutanoic acid + Enzyme N6-(lipoyl)lysine <=> [Dihydrolipoyllysine-residue (2-methylpropanoyl)transferase] S-(2-methylpropanoyl)dihydrolipoyllysine + CO2 (R01701, EC 1.2.4.4). Catalysed by 2-oxoisovalerate dehydrogenase E1 component subunit alpha: DCE79_10970; 2-oxoisovalerate dehydrogenase E1 component subunit beta: DCE79_10965.
2-Oxobutanoate <=> 2-(alpha-Hydroxypropyl)thiamine diphosphate. 2-Oxobutanoate + Thiamin diphosphate <=> 2-(alpha-Hydroxypropyl)thiamine diphosphate + CO2 (R10996, EC 1.2.4.4). Catalysed by 2-oxoisovalerate dehydrogenase E1 component subunit alpha: DCE79_10970; 2-oxoisovalerate dehydrogenase E1 component subunit beta: DCE79_10965.
2-(alpha-Hydroxypropyl)thiamine diphosphate <=> Enzyme N6-(S-propyldihydrolipoyl)lysine. 2-(alpha-Hydroxypropyl)thiamine diphosphate + Enzyme N6-(lipoyl)lysine <=> Enzyme N6-(S-propyldihydrolipoyl)lysine + Thiamin diphosphate (R10997, EC 1.2.4.4). Catalysed by 2-oxoisovalerate dehydrogenase E1 component subunit alpha: DCE79_10970; 2-oxoisovalerate dehydrogenase E1 component subunit beta: DCE79_10965.
(S)-3-Methyl-2-oxopentanoic acid <=> L-Isoleucine. L-Isoleucine + NAD+ + H2O <=> (S)-3-Methyl-2-oxopentanoic acid + Ammonia + NADH + H+ (R02196, EC 1.4.1.9). Catalysed by leucine dehydrogenase: DCE79_10980.
(S)-3-Methyl-2-oxopentanoic acid <=> [Dihydrolipoyllysine-residue (2-methylpropanoyl)transferase] S-(2-methylbutanoyl)dihydrolipoyllysine. (S)-3-Methyl-2-oxopentanoic acid + Enzyme N6-(lipoyl)lysine <=> [Dihydrolipoyllysine-residue (2-methylpropanoyl)transferase] S-(2-methylbutanoyl)dihydrolipoyllysine + CO2 (R04225, EC 1.2.4.4). Catalysed by 2-oxoisovalerate dehydrogenase E1 component subunit alpha: DCE79_10970; 2-oxoisovalerate dehydrogenase E1 component subunit beta: DCE79_10965.
(S)-2-Methylbutanoyl-CoA <=> [Dihydrolipoyllysine-residue (2-methylpropanoyl)transferase] S-(2-methylbutanoyl)dihydrolipoyllysine. (S)-2-Methylbutanoyl-CoA + Enzyme N6-(dihydrolipoyl)lysine <=> CoA + [Dihydrolipoyllysine-residue (2-methylpropanoyl)transferase] S-(2-methylbutanoyl)dihydrolipoyllysine (R03174, EC 2.3.1.168). Catalysed by 2-oxoisovalerate dehydrogenase E2 component (dihydrolipoyl transacylase): DCE79_10960.
alpha-D-Glucose <=> D-Fructose (R00878, EC 5.3.1.5). Catalysed by xylose isomerase: xylA (DCE79_14590).
D-Fructose <=> D-Fructose 6-phosphate. ATP + D-Fructose <=> ADP + D-Fructose 6-phosphate (R00760, EC 2.7.1.4). Catalysed by fructokinase: DCE79_00585, DCE79_01245.
D-Fructose 1-phosphate <=> Glycerone phosphate. D-Fructose 1-phosphate <=> Glycerone phosphate + D-Glyceraldehyde (R02568, EC 4.1.2.13). Catalysed by fructose-bisphosphate aldolase, class II: DCE79_02275.
alpha-D-Glucose <=> beta-D-Glucose (R01602, EC 5.1.3.3). Catalysed by aldose 1-epimerase: DCE79_14575.
CTP <=> CMP. CTP + H2O <=> CMP + Diphosphate (R00515, EC 3.6.1.-). Catalysed by nucleoside triphosphate pyrophosphatase: DCE79_12590.
CMP <=> Cytidine. CMP + H2O <=> Cytidine + Orthophosphate (R00511, EC 3.1.3.5). Catalysed by 5'-nucleotidase: DCE79_14240.
Cytidine <=> Uridine. Cytidine + H2O <=> Uridine + Ammonia (R01878, EC 3.5.4.5). Catalysed by cytidine deaminase: DCE79_05065.
Uracil <=> Pseudouridine 5'-phosphate. Uracil + D-Ribose 5-phosphate <=> Pseudouridine 5'-phosphate + H2O (R01055, EC 4.2.1.70). Catalysed by pseudouridylate synthase: DCE79_15930.
Cytidine <=> Cytosine. Cytidine + Orthophosphate <=> Cytosine + alpha-D-Ribose 1-phosphate (R02296, EC 2.4.2.2). Catalysed by pyrimidine-nucleoside phosphorylase: deoA.
CMP <=> Cytidine. ATP + Cytidine <=> ADP + CMP (R00513, EC 2.7.1.48). Catalysed by uridine kinase: DCE79_07870, DCE79_12335.
CMP <=> Cytidine. UTP + Cytidine <=> UDP + CMP (R00516). Catalysed by uridine kinase: DCE79_07870, DCE79_12335.
CMP <=> Cytidine. GTP + Cytidine <=> GDP + CMP (R00517, EC 2.7.1.48). Catalysed by uridine kinase: DCE79_07870, DCE79_12335.
CMP <=> Cytidine. dATP + Cytidine <=> dADP + CMP (R01548). Catalysed by uridine kinase: DCE79_07870, DCE79_12335.
CMP <=> Cytidine. dGTP + Cytidine <=> dGDP + CMP (R02091). Catalysed by uridine kinase: DCE79_07870, DCE79_12335.
CMP <=> Cytidine. dCTP + Cytidine <=> dCDP + CMP (R02371). Catalysed by uridine kinase: DCE79_07870, DCE79_12335.
CMP <=> Cytidine. dUTP + Cytidine <=> dUDP + CMP (R02372). Catalysed by uridine kinase: DCE79_07870, DCE79_12335.
CDP <=> CMP. ATP + CMP <=> ADP + CDP (R00512, EC 2.7.4.25). Catalysed by CMP/dCMP kinase: DCE79_05975.
dUDP <=> dUMP. ATP + dUMP <=> ADP + dUDP (R02098, EC 2.7.4.9). Catalysed by dTMP kinase: DCE79_00220.
dUMP <=> dCMP. dCMP + H2O <=> dUMP + Ammonia (R01663, EC 3.5.4.12). Catalysed by dCMP deaminase: DCE79_12255.
Glutaryl-CoA <=> Glutaconyl-1-CoA. Glutaryl-CoA + Acceptor <=> Glutaconyl-1-CoA + Reduced acceptor (R05579, EC 1.3.99.32). Catalysed by glutaryl-CoA dehydrogenase (non-decarboxylating): DCE79_01535.
D-Lysine <=> 6-Amino-2-oxohexanoate. D-Lysine + 2-Oxo acid <=> 6-Amino-2-oxohexanoate + D-Amino acid (R02851, EC 2.6.1.21). Catalysed by D-alanine transaminase: dat.
D-Serine <=> Pyruvate. D-Serine <=> Pyruvate + Ammonia (R00221, EC 4.3.1.18). Catalysed by D-serine dehydratase: DCE79_06430.
L-Serine <=> Dehydroalanine. L-Serine <=> Dehydroalanine + H2O (R00590, EC 4.3.1.17). Catalysed by L-serine dehydratase: sdaAB, sdaAA.
L-Serine <=> 5,10-Methylenetetrahydromethanopterin. L-Serine + 5,6,7,8-Tetrahydromethanopterin <=> 5,10-Methylenetetrahydromethanopterin + Glycine + H2O (R09099, EC 2.1.2.1). Catalysed by glycine hydroxymethyltransferase: DCE79_02355.
Chitobiose <=> N-Acetyl-D-glucosamine. Chitobiose + H2O <=> 2 N-Acetyl-D-glucosamine (R00022, EC 3.2.1.52). Catalysed by beta-N-acetylhexosaminidase: DCE79_12815.
Uroporphyrinogen I <=> Coproporphyrinogen I. Uroporphyrinogen I <=> Coproporphyrinogen I + 4 CO2 (R04972, EC 4.1.1.37). Catalysed by uroporphyrinogen decarboxylase: DCE79_15370.
Heme <=> Heme O. Heme + H2O + trans,trans-Farnesyl diphosphate <=> Heme O + Diphosphate (R07411, EC 2.5.1.141). Catalysed by heme o synthase: DCE79_01805.
Heme O <=> Heme A. Heme O + H2O + 2 Acceptor <=> Heme A + 2 Reduced acceptor (R07412, EC 1.17.99.9). Catalysed by heme a synthase: DCE79_03725.
L-Proline <=> Hydroxyproline. L-Proline + 2-Oxoglutarate + Oxygen <=> Hydroxyproline + Succinate + CO2 (R01252, EC 1.14.11.2). Catalysed by prolyl 4-hydroxylase: DCE79_09885.
Hydroxyproline <=> L-1-Pyrroline-3-hydroxy-5-carboxylate. Hydroxyproline + NAD+ <=> L-1-Pyrroline-3-hydroxy-5-carboxylate + NADH + H+ (R03291, EC 1.5.1.2). Catalysed by pyrroline-5-carboxylate reductase: DCE79_09425, proC.
Hydroxyproline <=> L-1-Pyrroline-3-hydroxy-5-carboxylate. Hydroxyproline + NADP+ <=> L-1-Pyrroline-3-hydroxy-5-carboxylate + NADPH + H+ (R03293, EC 1.5.1.2). Catalysed by pyrroline-5-carboxylate reductase: DCE79_09425, proC.
alpha-D-Ribose 1-phosphate <=> D-Ribose 5-phosphate (R01057, EC 5.4.2.2, 5.4.2.7). Catalysed by phosphoglucomutase: DCE79_02965; phosphopentomutase: deoB (DCE79_05425).
UMP <=> UTP. UTP + H2O <=> UMP + Diphosphate (R00662, EC 3.6.1.-). Catalysed by nucleoside triphosphate pyrophosphatase: DCE79_12590.
UMP <=> Uridine. UMP + H2O <=> Uridine + Orthophosphate (R00963, EC 3.1.3.5). Catalysed by 5'-nucleotidase: DCE79_14240.
UMP <=> Uracil. UMP + Diphosphate <=> Uracil + 5-Phospho-alpha-D-ribose 1-diphosphate (R00966, EC 2.4.2.9). Catalysed by uracil phosphoribosyltransferase: DCE79_02365; pyrimidine operon attenuation protein / uracil phosphoribosyltransferase: DCE79_04010.
UMP <=> Uridine. UTP + Uridine <=> UDP + UMP (R00967). Catalysed by uridine kinase: DCE79_07870, DCE79_12335.
UMP <=> Uridine. GTP + Uridine <=> GDP + UMP (R00968, EC 2.7.1.48). Catalysed by uridine kinase: DCE79_07870, DCE79_12335.
UMP <=> Uridine. ITP + Uridine <=> IDP + UMP (R00970). Catalysed by uridine kinase: DCE79_07870, DCE79_12335.
UMP <=> Uridine. dGTP + Uridine <=> dGDP + UMP (R01880). Catalysed by uridine kinase: DCE79_07870, DCE79_12335.
UMP <=> Uridine. dTTP + Uridine <=> dTDP + UMP (R02097). Catalysed by uridine kinase: DCE79_07870, DCE79_12335.
UMP <=> Uridine. dCTP + Uridine <=> dCDP + UMP (R02327). Catalysed by uridine kinase: DCE79_07870, DCE79_12335.
UMP <=> Uridine. dUTP + Uridine <=> dUDP + UMP (R02332). Catalysed by uridine kinase: DCE79_07870, DCE79_12335.
Thiamin diphosphate <=> Thiamin monophosphate. Thiamin diphosphate + H2O <=> Thiamin monophosphate + Orthophosphate (R00615, EC 3.6.1.-). Catalysed by ribosome biogenesis GTPase / thiamine phosphate phosphatase: rsgA.
Thiamin diphosphate <=> Thiamin triphosphate. Thiamin diphosphate + ADP <=> Thiamin triphosphate + AMP (R11319, EC 2.7.4.3). Catalysed by adenylate kinase: DCE79_17750.
Inositol 1-phosphate <=> myo-Inositol. Inositol 1-phosphate + H2O <=> myo-Inositol + Orthophosphate (R01185, EC 3.1.3.25). Catalysed by myo-inositol-1(or 4)-monophosphatase: DCE79_03675.
Links Menaquinol and Menaquinone. 2 Menaquinol + Oxygen + n H+ <=> 2 Menaquinone + 2 H2O + n H+ (R09492, EC 7.1.1.5). Catalysed by cytochrome aa3-600 menaquinol oxidase subunit II: qoxA (DCE79_13150); cytochrome aa3-600 menaquinol oxidase subunit I: qoxB (DCE79_13145); cytochrome aa3-600 menaquinol oxidase subunit III: DCE79_13140; cytochrome aa3-600 menaquinol oxidase subunit IV: qoxD (DCE79_13135).
2-Polyprenyl-6-methoxy-1,4-benzoquinone <=> 2-Polyprenyl-3-methyl-6-methoxy-1,4-benzoquinone. 2-Polyprenyl-6-methoxy-1,4-benzoquinone + S-Adenosyl-L-methionine <=> 2-Polyprenyl-3-methyl-6-methoxy-1,4-benzoquinone + S-Adenosyl-L-homocysteine (R08774). Catalysed by demethylmenaquinone methyltransferase / 2-methoxy-6-polyprenyl-1,4-benzoquinol methylase: DCE79_06045.
Links Ubiquinol and Ubiquinone. 2 Ubiquinol + Oxygen + 4 H+ <=> 2 Ubiquinone + 2 H2O + 4 H+ (R11325, EC 7.1.1.7). Catalysed by cytochrome bd ubiquinol oxidase subunit I: DCE79_16315; cytochrome bd ubiquinol oxidase subunit II: DCE79_16310.
meso-2,6-Diaminoheptanedioate <=> UDP-N-acetylmuramoyl-L-alanyl-gamma-D-glutamyl-meso-2,6-diaminopimelate. ATP + UDP-N-acetylmuramoyl-L-alanyl-D-glutamate + meso-2,6-Diaminoheptanedioate <=> ADP + Orthophosphate + UDP-N-acetylmuramoyl-L-alanyl-gamma-D-glutamyl-meso-2,6-diaminopimelate (R02788, EC 6.3.2.13). Catalysed by UDP-N-acetylmuramoyl-L-alanyl-D-glutamate--2,6-diaminopimelate ligase: DCE79_03770.
UDP-N-acetylmuramoyl-L-alanyl-gamma-D-glutamyl-meso-2,6-diaminopimelate <=> UDP-N-acetylmuramoyl-L-alanyl-D-glutamyl-6-carboxy-L-lysyl-D-alanyl-D-alanine. ATP + UDP-N-acetylmuramoyl-L-alanyl-gamma-D-glutamyl-meso-2,6-diaminopimelate + D-Alanyl-D-alanine <=> ADP + Orthophosphate + UDP-N-acetylmuramoyl-L-alanyl-D-glutamyl-6-carboxy-L-lysyl-D-alanyl-D-alanine (R04617, EC 6.3.2.10). Catalysed by UDP-N-acetylmuramoyl-tripeptide--D-alanyl-D-alanine ligase: DCE79_09140, DCE79_09155, DCE79_09165, DCE79_16965.
UDP-N-acetylmuramoyl-L-alanyl-D-glutamyl-6-carboxy-L-lysyl-D-alanyl-D-alanine <=> Undecaprenyl-diphospho-N-acetylmuramoyl-L-alanyl-D-glutamyl-meso-2,6-diaminopimeloyl-D-alanyl-D-alanine. UDP-N-acetylmuramoyl-L-alanyl-D-glutamyl-6-carboxy-L-lysyl-D-alanyl-D-alanine + di-trans,poly-cis-Undecaprenyl phosphate <=> UMP + Undecaprenyl-diphospho-N-acetylmuramoyl-L-alanyl-D-glutamyl-meso-2,6-diaminopimeloyl-D-alanyl-D-alanine (R05630, EC 2.7.8.13). Catalysed by phospho-N-acetylmuramoyl-pentapeptide-transferase: DCE79_03895.
Undecaprenyl-diphospho-N-acetylmuramoyl-L-alanyl-D-glutamyl-meso-2,6-diaminopimeloyl-D-alanyl-D-alanine <=> Undecaprenyl-diphospho-N-acetylmuramoyl-(N-acetylglucosamine)-L-alanyl-D-glutamyl-meso-2,6-diaminopimeloyl-D-alanyl-D-alanine. Undecaprenyl-diphospho-N-acetylmuramoyl-L-alanyl-D-glutamyl-meso-2,6-diaminopimeloyl-D-alanyl-D-alanine + UDP-N-acetyl-alpha-D-glucosamine <=> Undecaprenyl-diphospho-N-acetylmuramoyl-(N-acetylglucosamine)-L-alanyl-D-glutamyl-meso-2,6-diaminopimeloyl-D-alanyl-D-alanine + UDP (R05032, EC 2.4.1.227). Catalysed by UDP-N-acetylglucosamine--N-acetylmuramyl-(pentapeptide) pyrophosphoryl-undecaprenol N-acetylglucosamine transferase: DCE79_08725.
D-Glucuronolactone <=> D-Glucarate. D-Glucuronolactone + NAD+ + 2 H2O <=> D-Glucarate + NADH + H+ (R02957, EC 1.2.1.3). Catalysed by aldehyde dehydrogenase (NAD+): DCE79_03375.
2,5-Dioxopentanoate <=> 2-Oxoglutarate. 2,5-Dioxopentanoate + NAD+ + H2O <=> 2-Oxoglutarate + NADH + H+ (R11768, EC 1.2.1.-). Catalysed by alpha-ketoglutaric semialdehyde dehydrogenase: DCE79_01525.
O-Succinyl-L-homoserine <=> 2-Oxobutanoate. O-Succinyl-L-homoserine + H2O <=> 2-Oxobutanoate + Succinate + Ammonia (R00999, EC 2.5.1.48). Catalysed by cystathionine gamma-synthase: DCE79_08435.
O-Succinyl-L-homoserine <=> L-Homocysteine. O-Succinyl-L-homoserine + Hydrogen sulfide <=> L-Homocysteine + Succinate (R01288, EC 2.5.1.48). Catalysed by cystathionine gamma-synthase: DCE79_08435.
Indole-3-acetaldehyde <=> Indole-3-acetate. Indole-3-acetaldehyde + NAD+ + H2O <=> Indole-3-acetate + NADH + H+ (R02678, EC 1.2.1.3). Catalysed by aldehyde dehydrogenase (NAD+): DCE79_03375.
Anthranilate <=> 3-Hydroxyanthranilate. Anthranilate + FADH2 + Oxygen <=> 3-Hydroxyanthranilate + FAD + H2O (R09517, EC 1.14.14.8). Catalysed by anthranilate 3-monooxygenase (FAD) / 4-hydroxyphenylacetate 3-monooxygenase: DCE79_01715.
3-Hydroxyanthranilate <=> Cinnavalininate. 2 3-Hydroxyanthranilate + 4 Oxygen <=> Cinnavalininate + 2 Superoxide + 2 Hydrogen peroxide + 2 H+ (R02670, EC 1.11.1.6). Catalysed by catalase: DCE79_01105, DCE79_07325, DCE79_16065.
Nicotinate D-ribonucleotide <=> Nicotinate. Nicotinate D-ribonucleotide + Diphosphate + ADP + Orthophosphate <=> Nicotinate + 5-Phospho-alpha-D-ribose 1-diphosphate + ATP + H2O + H+ (R01724, EC 6.3.4.21). Catalysed by nicotinate phosphoribosyltransferase: DCE79_16605.
Nicotinate D-ribonucleotide <=> Nicotinate D-ribonucleoside. Nicotinate D-ribonucleotide + H2O <=> Nicotinate D-ribonucleoside + Orthophosphate (R03346, EC 3.1.3.5). Catalysed by 5'-nucleotidase: DCE79_14240.
Nicotinate D-ribonucleoside <=> Nicotinate. Nicotinate D-ribonucleoside + Orthophosphate <=> Nicotinate + alpha-D-Ribose 1-phosphate + H+ (R02295, EC 2.4.2.1). Catalysed by purine-nucleoside phosphorylase: deoD.
NAD+ <=> NADP+. ATP + NAD+ <=> ADP + NADP+ (R00104, EC 2.7.1.23). Catalysed by NAD+ kinase: DCE79_03245.
NAD+ <=> Nicotinamide. NAD+ + Histone N6-acetyl-L-lysine + H2O <=> Nicotinamide + Histone-L-lysine + O-Acetyl-ADP-ribose + H+ (R10633, EC 2.3.1.286). Catalysed by NAD-dependent protein deacetylase/lipoamidase: DCE79_09355.
NAD+ <=> Nicotinamide. NAD+ + Protein N6-acetyl-L-lysine + H2O <=> Nicotinamide + Protein lysine + O-Acetyl-ADP-ribose + H+ (R10634, EC 2.3.1.286). Catalysed by NAD-dependent protein deacetylase/lipoamidase: DCE79_09355.
dGDP <=> dGTP. dGTP + Pyruvate <=> dGDP + Phosphoenolpyruvate (R01858, EC 2.7.1.40). Catalysed by pyruvate kinase: pyk.
dGDP <=> dGMP. ATP + dGMP <=> ADP + dGDP (R02090, EC 2.7.4.8). Catalysed by guanylate kinase: DCE79_04105.
dCDP <=> dCMP. ATP + dCMP <=> ADP + dCDP (R01665, EC 2.7.4.25). Catalysed by CMP/dCMP kinase: DCE79_05975.
4-Methyl-2-oxopentanoate <=> L-Leucine. L-Leucine + H2O + NAD+ <=> 4-Methyl-2-oxopentanoate + Ammonia + NADH + H+ (R01088, EC 1.4.1.9). Catalysed by leucine dehydrogenase: DCE79_10980.
Links Enzyme N6-(lipoyl)lysine + 4-Methyl-2-oxopentanoate and [Dihydrolipoyllysine-residue (2-methylpropanoyl)transferase] S-(3-methylbutanoyl)dihydrolipoyllysine. 4-Methyl-2-oxopentanoate + Enzyme N6-(lipoyl)lysine <=> [Dihydrolipoyllysine-residue (2-methylpropanoyl)transferase] S-(3-methylbutanoyl)dihydrolipoyllysine + CO2 (R01702, EC 1.2.4.4). Catalysed by 2-oxoisovalerate dehydrogenase E1 component subunit alpha: DCE79_10970; 2-oxoisovalerate dehydrogenase E1 component subunit beta: DCE79_10965.
L-Alanine <=> Pyruvate. L-Alanine + NAD+ + H2O <=> Pyruvate + Ammonia + NADH + H+ (R00396, EC 1.4.1.1). Catalysed by alanine dehydrogenase: ald (DCE79_13390).
L-Alanine <=> D-Alanine (R00401, EC 5.1.1.1). Catalysed by alanine racemase: alr (DCE79_16925).
2,3-Dihydroxytoluene <=> 2-Hydroxy-6-keto-2,4-heptadienoate. 2,3-Dihydroxytoluene + Oxygen <=> 2-Hydroxy-6-keto-2,4-heptadienoate (R04089, EC 1.13.11.2). Catalysed by catechol 2,3-dioxygenase: DCE79_15585.
N(omega)-Hydroxyarginine <=> Nitric oxide. 2 N(omega)-Hydroxyarginine + Reduced flavodoxin + 2 Oxygen <=> 2 L-Citrulline + 2 Nitric oxide + Oxidized flavodoxin + 2 H2O (R11713, EC 1.14.14.47). Catalysed by nitric-oxide synthase, bacterial: DCE79_01140.
D-Arginine <=> 5-Guanidino-2-oxopentanoate. D-Arginine + 2-Oxo acid <=> 5-Guanidino-2-oxopentanoate + D-Amino acid (R02924, EC 2.6.1.21). Catalysed by D-alanine transaminase: dat.
L-Arginine <=> N(omega)-Hydroxyarginine. 2 L-Arginine + 2 Reduced flavodoxin + 2 Oxygen <=> 2 N(omega)-Hydroxyarginine + 2 Oxidized flavodoxin + 2 H2O (R11712, EC 1.14.14.47). Catalysed by nitric-oxide synthase, bacterial: DCE79_01140.
L-Citrulline <=> L-Arginine. 2 L-Arginine + 3 Reduced flavodoxin + 4 Oxygen <=> 2 L-Citrulline + 2 Nitric oxide + 3 Oxidized flavodoxin + 4 H2O (R11711, EC 1.14.14.47). Catalysed by nitric-oxide synthase, bacterial: DCE79_01140.
Indole <=> L-Tryptophan. L-Serine + Indole <=> L-Tryptophan + H2O (R00674, EC 4.2.1.20). Catalysed by tryptophan synthase alpha chain: DCE79_01985; tryptophan synthase beta chain: trpB.
Pyridoxamine phosphate <=> Pyridoxamine. ATP + Pyridoxamine <=> ADP + Pyridoxamine phosphate (R02493, EC 2.7.1.35). Catalysed by pyridoxine kinase: thiD.
D-Glucono-1,5-lactone <=> beta-D-Glucose. beta-D-Glucose + NAD+ <=> D-Glucono-1,5-lactone + NADH + H+ (R01520, EC 1.1.1.47). Catalysed by glucose 1-dehydrogenase: DCE79_10235.
D-Glucono-1,5-lactone <=> beta-D-Glucose. beta-D-Glucose + NADP+ <=> D-Glucono-1,5-lactone + NADPH + H+ (R01521, EC 1.1.1.47). Catalysed by glucose 1-dehydrogenase: DCE79_10235.
2-Dehydro-3-deoxy-D-gluconate <=> (4S)-4,6-Dihydroxy-2,5-dioxohexanoate. 2-Dehydro-3-deoxy-D-gluconate + NAD+ <=> (4S)-4,6-Dihydroxy-2,5-dioxohexanoate + NADH + H+ (R01542, EC 1.1.1.127). Catalysed by 2-dehydro-3-deoxy-D-gluconate 5-dehydrogenase: DCE79_10240.
O-Phospho-L-serine <=> L-Cysteine. O-Phospho-L-serine + Hydrogen sulfide <=> L-Cysteine + Orthophosphate (R07274, EC 2.5.1.47). Catalysed by cysteine synthase: cysK.
Androstenedione <=> Androsta-1,4-diene-3,17-dione. Androstenedione + Acceptor <=> Androsta-1,4-diene-3,17-dione + Reduced acceptor (R09884, EC 1.3.99.4). Catalysed by 3-oxosteroid 1-dehydrogenase: DCE79_01090, DCE79_12880.
Thymine <=> Thymidine. Thymidine + Orthophosphate <=> Thymine + 2-Deoxy-D-ribose 1-phosphate (R01570, EC 2.4.2.2). Catalysed by pyrimidine-nucleoside phosphorylase: deoA.
Thymidine <=> dTMP. ATP + Thymidine <=> ADP + dTMP (R01567, EC 2.7.1.21). Catalysed by thymidine kinase: DCE79_02305.
dTTP <=> dTMP. dTTP + H2O <=> dTMP + Diphosphate (R11323, EC 3.6.1.-). Catalysed by nucleoside triphosphate pyrophosphatase: DCE79_12590.
Thymidine <=> dTMP. dTMP + H2O <=> Thymidine + Orthophosphate (R01569, EC 3.1.3.5). Catalysed by 5'-nucleotidase: DCE79_14240.
3-Hydroxypimeloyl-CoA <=> 3-Oxopimeloyl-CoA. 3-Hydroxypimeloyl-CoA + NAD+ <=> 3-Oxopimeloyl-CoA + NADH + H+ (R05305, EC 1.1.1.35). Catalysed by 3-hydroxyacyl-CoA dehydrogenase: DCE79_14340.
3-Oxopimeloyl-CoA <=> Glutaryl-CoA. 3-Oxopimeloyl-CoA + CoA <=> Glutaryl-CoA + Acetyl-CoA (R05586, EC 2.3.1.16). Catalysed by acetyl-CoA acyltransferase: DCE79_14335.
Biotin <=> Biotinyl-5'-AMP. ATP + Biotin <=> Diphosphate + Biotinyl-5'-AMP (R01074, EC 6.3.4.15). Catalysed by BirA family transcriptional regulator, biotin operon repressor / biotin---[acetyl-CoA-carboxylase] ligase: DCE79_06175.
Biotinyl-5'-AMP <=> Holo-[carboxylase]. Biotinyl-5'-AMP + Apo-[carboxylase] <=> AMP + Holo-[carboxylase] (R05145, EC 6.3.4.15). Catalysed by BirA family transcriptional regulator, biotin operon repressor / biotin---[acetyl-CoA-carboxylase] ligase: DCE79_06175.
HCO3- <=> CO2. HCO3- + H+ <=> CO2 + H2O (R10092, EC 4.2.1.1). Catalysed by carbonic anhydrase: DCE79_06945, DCE79_15960; carbonic anhydrase: DCE79_01470.
Starch <=> Dextrin. Starch <=> Dextrin + Maltose (R02112, EC 3.2.1.133). Catalysed by cyclomaltodextrinase / maltogenic alpha-amylase / neopullulanase: DCE79_03110.
Cyclomaltodextrin <=> Maltodextrin. Cyclomaltodextrin + H2O <=> Maltodextrin (R03122, EC 3.2.1.54). Catalysed by cyclomaltodextrinase / maltogenic alpha-amylase / neopullulanase: DCE79_03110.
Maltodextrin <=> Maltose. Maltodextrin + H2O <=> Maltose (R11262, EC 3.2.1.133). Catalysed by cyclomaltodextrinase / maltogenic alpha-amylase / neopullulanase: DCE79_03110.
S-Adenosyl-L-homocysteine <=> S-Inosyl-L-homocysteine. S-Adenosyl-L-homocysteine + H2O <=> S-Inosyl-L-homocysteine + Ammonia (R00193, EC 3.5.4.28). Catalysed by 5-methylthioadenosine/S-adenosylhomocysteine deaminase: DCE79_12040.
Tetrahydrobiopterin <=> 7,8-Dihydrobiopterin. Tetrahydrobiopterin + NADP+ <=> 7,8-Dihydrobiopterin + NADPH + H+ (R11765, EC 1.5.1.3). Catalysed by dihydrofolate reductase: DCE79_08615.
Reduced FMN <=> FMN. Reduced FMN + NADP+ <=> FMN + NADPH + H+ (R05706, EC 1.5.1.38). Catalysed by FMN reductase: DCE79_01880; FMN reductase (NADPH): DCE79_01345.
S-(Hydroxymethyl)glutathione <=> S-Formylglutathione. S-(Hydroxymethyl)glutathione + NAD+ <=> S-Formylglutathione + NADH + H+ (R06983, EC 1.1.1.284). Catalysed by S-(hydroxymethyl)glutathione dehydrogenase / alcohol dehydrogenase: DCE79_11540.
Propanoate <=> Propanoyl-CoA. ATP + Propanoate + CoA <=> AMP + Diphosphate + Propanoyl-CoA (R00925, EC 6.2.1.1). Catalysed by acetyl-CoA synthetase: DCE79_13425.
D-Tagatose 6-phosphate <=> D-Tagatose 1,6-bisphosphate. D-Tagatose 6-phosphate + ATP <=> D-Tagatose 1,6-bisphosphate + ADP (R03236, EC 2.7.1.11). Catalysed by 6-phosphofructokinase 1: pfkA.
D-Tagatose 6-phosphate <=> D-Tagatose 1,6-bisphosphate. CTP + D-Tagatose 6-phosphate <=> CDP + D-Tagatose 1,6-bisphosphate (R03237, EC 2.7.1.11). Catalysed by 6-phosphofructokinase 1: pfkA.
D-Tagatose 6-phosphate <=> D-Tagatose 1,6-bisphosphate. UTP + D-Tagatose 6-phosphate <=> UDP + D-Tagatose 1,6-bisphosphate (R03238, EC 2.7.1.11). Catalysed by 6-phosphofructokinase 1: pfkA.
D-Tagatose 6-phosphate <=> D-Tagatose 1,6-bisphosphate. ITP + D-Tagatose 6-phosphate <=> IDP + D-Tagatose 1,6-bisphosphate (R03239, EC 2.7.1.11). Catalysed by 6-phosphofructokinase 1: pfkA.
myo-Inositol 4-phosphate <=> myo-Inositol. myo-Inositol 4-phosphate + H2O <=> myo-Inositol + Orthophosphate (R01186, EC 3.1.3.25). Catalysed by myo-inositol-1(or 4)-monophosphatase: DCE79_03675.
4-Aminobutyraldehyde <=> 4-Aminobutanoate. 4-Aminobutyraldehyde + NADP+ + H2O <=> 4-Aminobutanoate + NADPH + H+ (R01986, EC 1.2.1.3). Catalysed by aldehyde dehydrogenase (NAD+): DCE79_03375.
4-Aminobutyraldehyde <=> 4-Aminobutanoate. 4-Aminobutyraldehyde + NAD+ + H2O <=> 4-Aminobutanoate + NADH + H+ (R02549, EC 1.2.1.3). Catalysed by aldehyde dehydrogenase (NAD+): DCE79_03375.
Putrescine <=> N-Acetylputrescine. Acetyl-CoA + Putrescine <=> CoA + N-Acetylputrescine (R01154, EC 2.3.1.57). Catalysed by diamine N-acetyltransferase: DCE79_10195, DCE79_10615.
Agmatine <=> N1-[(S)-3-amino-3-carboxypropyl]agmatine. N1-[(S)-3-amino-3-carboxypropyl]agmatine + NADP+ + H2O <=> Agmatine + L-Aspartate 4-semialdehyde + NADPH + H+ (R13291, EC 1.5.1.55). Catalysed by carboxyaminopropylagmatine dehydrogenase: DCE79_12710.
N1-[(S)-3-amino-3-carboxypropyl]agmatine <=> N1-(3-Aminopropyl)agmatine. N1-[(S)-3-amino-3-carboxypropyl]agmatine <=> N1-(3-Aminopropyl)agmatine + CO2 (R13284, EC 4.1.1.127). Catalysed by carboxyaminopropylagmatine decarboxylase: nspC (DCE79_12715).
3,4-Dihydroxymandelaldehyde <=> 3,4-Dihydroxyphenylethyleneglycol. 3,4-Dihydroxyphenylethyleneglycol + NAD+ <=> 3,4-Dihydroxymandelaldehyde + NADH + H+ (R04880, EC 1.1.1.1). Catalysed by S-(hydroxymethyl)glutathione dehydrogenase / alcohol dehydrogenase: DCE79_11540.
L-Glutamate 5-semialdehyde <=> L-Glutamate. L-Glutamate 5-semialdehyde + NAD+ + H2O <=> L-Glutamate + NADH + H+ (R00245, EC 1.2.1.88). Catalysed by 1-pyrroline-5-carboxylate dehydrogenase: pruA.
3'-Phosphoadenylyl sulfate <=> Adenylyl sulfate. 3'-Phosphoadenylyl sulfate + H2O <=> Adenylyl sulfate + Orthophosphate (R00508, EC 3.1.3.7). Catalysed by bifunctional oligoribonuclease and PAP phosphatase NrnA: DCE79_13360.
Parapyruvate <=> Pyruvate. Parapyruvate <=> 2 Pyruvate (R00008, EC 4.1.3.17). Catalysed by 4-hydroxy-4-methyl-2-oxoglutarate aldolase: DCE79_01620.
sn-Glycerol 3-phosphate <=> Glycerone phosphate. sn-Glycerol 3-phosphate + NAD+ <=> Glycerone phosphate + NADH + H+ (R00842, EC 1.1.1.94). Catalysed by glycerol-3-phosphate dehydrogenase (NAD(P)+): DCE79_06005.
sn-Glycerol 3-phosphate <=> Glycerone phosphate. sn-Glycerol 3-phosphate + NADP+ <=> Glycerone phosphate + NADPH + H+ (R00844, EC 1.1.1.94). Catalysed by glycerol-3-phosphate dehydrogenase (NAD(P)+): DCE79_06005.
sn-Glycerol 3-phosphate <=> Glycerol. ATP + Glycerol <=> ADP + sn-Glycerol 3-phosphate (R00847, EC 2.7.1.30). Catalysed by glycerol kinase: glpK (DCE79_11195).
sn-Glycerol 3-phosphate <=> Glycerone phosphate. sn-Glycerol 3-phosphate + FAD <=> Glycerone phosphate + FADH2 (R00848, EC 1.1.5.3). Catalysed by glycerol-3-phosphate dehydrogenase: DCE79_11200.
sn-Glycerol 3-phosphate <=> 1-Acyl-sn-glycerol 3-phosphate. Acyl phosphate + sn-Glycerol 3-phosphate <=> 1-Acyl-sn-glycerol 3-phosphate + Orthophosphate (R12241, EC 2.3.1.275). Catalysed by acyl phosphate:glycerol-3-phosphate acyltransferase: DCE79_01825, DCE79_09095.
1,2-Diacyl-sn-glycerol <=> Phosphatidate. ATP + 1,2-Diacyl-sn-glycerol <=> ADP + Phosphatidate (R02240, EC 2.7.1.107). Catalysed by diacylglycerol kinase (ATP): DCE79_16320.
Diglucosyldiacylglycerol <=> Glycerophosphoglycoglycerolipid. Phosphatidylglycerol + Diglucosyldiacylglycerol <=> 1,2-Diacyl-sn-glycerol + Glycerophosphoglycoglycerolipid (R05081, EC 2.7.8.20). Catalysed by lipoteichoic acid synthase: DCE79_11525, DCE79_11715.
alpha-Kojibiosyldiacylglycerol <=> Glycerophosphoglycoglycerolipid. Phosphatidylglycerol + alpha-Kojibiosyldiacylglycerol <=> 1,2-Diacyl-sn-glycerol + Glycerophosphoglycoglycerolipid (R10849, EC 2.7.8.20). Catalysed by lipoteichoic acid synthase: DCE79_11525, DCE79_11715.
Ethanolamine <=> Acetaldehyde. Ethanolamine <=> Acetaldehyde + Ammonia (R00749, EC 4.3.1.7). Catalysed by ethanolamine ammonia-lyase large subunit: DCE79_07480; ethanolamine ammonia-lyase small subunit: DCE79_07455, DCE79_07485; ethanolamine utilization protein EutA: DCE79_07475.
CDP-diacylglycerol <=> Phosphatidylglycerophosphate. CDP-diacylglycerol + sn-Glycerol 3-phosphate <=> CMP + Phosphatidylglycerophosphate (R01801, EC 2.7.8.5). Catalysed by CDP-diacylglycerol---glycerol-3-phosphate 3-phosphatidyltransferase: pgsA (DCE79_04745).
Cardiolipin <=> Phosphatidylglycerol. 2 Phosphatidylglycerol <=> Cardiolipin + Glycerol (R07390, EC 2.7.8.-). Catalysed by cardiolipin synthase A/B: cls (DCE79_16990).
